One subsystem of iCN718 strain model 1413216.3, a genome-scale metabolic model of Acinetobacter baumannii strain 1413216.3: 1 reaction.

Boundary reactions, cytosol, enters the system: Acyl carrier protein.

Subsystem: Intracellular source/sink